Vitamin B6 metabolism in an organism or community that the file does not name
Subsystem of JB_bin_30_pep (JianfengLiu1/Biohydrogen_GEMs_iMeta), a genome-scale metabolic model of an organism or community that the file does not name. It holds 3 reactions and 1 gene.
The model file names no subsystems; reactions are grouped by the subsystem or pathway that their identifiers have in BiGG, VMH, KEGG or MetaCyc, so a group may be only a fragment of its pathway.

- Pyridoxamine + Pyruvate <=> L-Alanine + Pyridoxal in the cytosol. Pyridoxamine-pyruvic transaminase, no gene assigned.
- H+ + NADPH + Pyridoxal => NADP+ + Pyridoxine in the cytosol. Pyridoxine:NADP+ 4-oxidoreductase (EC 1.1.1.65), no gene assigned.
- O2 + Pyridoxine => Hydrogen peroxide + Pyridoxal in the cytosol. Pyridoxine oxidase (EC 1.1.3.12, 1.4.3.5), encoded by JB_bin_30_GM001507.